Cardiolipin Biosynthesis CL(i-12:0/a-13:0/23:0/i-24:0) (PW356404)

Organism: Homo sapiens
Category: Metabolic

Description:
Cardiolipin (CL) is an important component of the inner mitochondrial membrane where it constitutes about 20% of the total lipid composition. It is essential for the optimal function of numerous enzymes that are involved in mitochondrial energy metabolism (Wikipedia). Cardiolipin biosynthesis occurs mainly in the mitochondria, but there also exists an alternative synthesis route for CDP-diacylglycerol that takes place in the endoplasmic reticulum. This second route may supplement this pathway. All membrane-localized enzymes are coloured dark green in the image. First, dihydroxyacetone phosphate (or glycerone phosphate) from glycolysis is used by the cytosolic enzyme glycerol-3-phosphate dehydrogenase [NAD(+)] to synthesize sn-glycerol 3-phosphate. Second, the mitochondrial outer membrane enzyme glycerol-3-phosphate acyltransferase esterifies an acyl-group to the sn-1 position of sn-glycerol 3-phosphate to form 1-acyl-sn-glycerol 3-phosphate (lysophosphatidic acid or LPA). Third, the enzyme 1-acyl-sn-glycerol-3-phosphate acyltransferase converts LPA into phosphatidic acid (PA or 1,2-diacyl-sn-glycerol 3-phosphate) by esterifying an acyl-group to the sn-2 position of the glycerol backbone. PA is then transferred to the inner mitochondrial membrane to continue cardiolipin synthesis. Fourth, magnesium-dependent phosphatidate cytidylyltransferase catalyzes the conversion of PA into CDP-diacylglycerol. Fifth, CDP-diacylglycerol--glycerol-3-phosphate 3-phosphatidyltransferase synthesizes phosphatidylglycerophosphate (PGP). Sixth, phosphatidylglycerophosphatase and protein-tyrosine phosphatase dephosphorylates PGP to form phosphatidylglycerol (PG). Last, cardiolipin synthase catalyzes the synthesis of cardiolipin by transferring a phosphatidyl group from a second CDP-diacylglycerol to PG. It requires a divalent metal cation cofactor.

Reactions among these elements:
1. Dihydroxyacetone phosphate + NADH => Glycerol 3-phosphate + NAD; enzyme: Glycerol-3-phosphate dehydrogenase [NAD(+)], cytoplasmic (GPD1)
2. Isododecanoyl-CoA + Glycerol 3-phosphate => Coenzyme A + LysoPA(i-12:0/0:0); enzyme: Glycerol-3-phosphate acyltransferase (GPAM)
3. LysoPA(i-12:0/0:0) + Anteisotridecanoyl-CoA => PA(i-12:0/a-13:0) + Coenzyme A; enzyme: 1-Acyl-sn-glycerol-3-phosphate acyltransferase epsilon (AGPAT5)
4. Cytidine triphosphate + PA(i-12:0/a-13:0) => Pyrophosphate + CDP-DG(i-12:0/a-13:0); enzyme: Phosphatidate cytidylyltransferase 2 (CDS2)
5. CDP-DG(i-12:0/a-13:0) + Glycerol 3-phosphate => PGP(i-12:0/a-13:0) + Cytidine monophosphate; enzyme: CDP-diacylglycerol--glycerol-3-phosphate 3-phosphatidyltransferase, mitochondrial (PGS1)

Proteins:
Glycerol-3-phosphate dehydrogenase [NAD(+)], cytoplasmic (GPD1, P21695); 1-Acyl-sn-glycerol-3-phosphate acyltransferase epsilon (AGPAT5, Q9NUQ2); Phosphatidate cytidylyltransferase 2 (CDS2, O95674); CDP-diacylglycerol--glycerol-3-phosphate 3-phosphatidyltransferase, mitochondrial (PGS1, Q32NB8); Phosphatidylglycerophosphatase and protein-tyrosine phosphatase 1 (PTPMT1, Q8WUK0); Cardiolipin synthase (CRLS1, Q9UJA2); Glycerol-3-phosphate acyltransferase

Genes in the diagram:
GPAM

Metabolites:
Anteisotridecanoyl-CoA; CDP-DG(i-12:0/a-13:0); Coenzyme A; Cytidine monophosphate; Cytidine triphosphate; Dihydroxyacetone phosphate; Glycerol 3-phosphate; Hydrogen Ion; Isododecanoyl-CoA; LysoPA(i-12:0/0:0); NAD; NADH; PA(i-12:0/a-13:0); PG(16:0/16:0); PGP(i-12:0/a-13:0); Phosphate; Pyrophosphate; Water

References:
PMID 16678169, PMID 21173190, PMID 22409430, PMID 18238778, PMID 16460752